Cardiolipin Biosynthesis CL(i-14:0/i-12:0/a-13:0/i-15:0)[rac] (SMP0432094)

Organism: Mus musculus
Category: Metabolite Pathway / Metabolic

Summary
Cardiolipin (CL) is an important component of the inner mitochondrial membrane where it constitutes about 20% of the total lipid composition. It is essential for the optimal function of numerous enzymes that are involved in mitochondrial energy metabolism (Wikipedia). Cardiolipin biosynthesis occurs mainly in the mitochondria, but there also exists an alternative synthesis route for CDP-diacylglycerol that takes place in the endoplasmic reticulum. This second route may supplement this pathway. All membrane-localized enzymes are coloured dark green in the image. First, dihydroxyacetone phosphate (or glycerone phosphate) from glycolysis is used by the cytosolic enzyme glycerol-3-phosphate dehydrogenase [NAD(+)] to synthesize sn-glycerol 3-phosphate. Second, the mitochondrial outer membrane enzyme glycerol-3-phosphate acyltransferase esterifies an acyl-group to the sn-1 position of sn-glycerol 3-phosphate to form 1-acyl-sn-glycerol 3-phosphate (lysophosphatidic acid or LPA). Third, the enzyme 1-acyl-sn-glycerol-3-phosphate acyltransferase converts LPA into phosphatidic acid (PA or 1,2-diacyl-sn-glycerol 3-phosphate) by esterifying an acyl-group to the sn-2 position of the glycerol backbone. PA is then transferred to the inner mitochondrial membrane to continue cardiolipin synthesis. Fourth, magnesium-dependent phosphatidate cytidylyltransferase catalyzes the conversion of PA into CDP-diacylglycerol. Fifth, CDP-diacylglycerol--glycerol-3-phosphate 3-phosphatidyltransferase synthesizes phosphatidylglycerophosphate (PGP). Sixth, phosphatidylglycerophosphatase and protein-tyrosine phosphatase dephosphorylates PGP to form phosphatidylglycerol (PG). Last, cardiolipin synthase catalyzes the synthesis of cardiolipin by transferring a phosphatidyl group from a second CDP-diacylglycerol to PG. It requires a divalent metal cation cofactor.

References
PMID 3027100, PMID 3755721, PMID 3015943, PMID 1721057, PMID 16682971, PMID 16141072